Reactions with no subsystem in [Ruminococcus] sp. CAG:724 (metagenomic species pangenome msp_0823) (part 1 of 2)
Subsystem of Gut microbiome atlas model msp_0823, a genome-scale metabolic model of [Ruminococcus] sp. CAG:724 (metagenomic species pangenome msp_0823). It holds 358 reactions.

- Phosphate + PPi => H2O + Triphosphate in the cytosol. Triphosphate phosphohydrolase (EC 3.6.1.25, 3.6.1.1), no gene assigned.
- AMP + H+ + Triphosphate <=> ADP + PPi in the cytosol. adenylate kinase (Inorganic triphosphate) (EC 2.7.4.3), no gene assigned.
- H2O + Adenosine 3-5-bisphosphate => Phosphate + AMP + H+ in the cytosol. Adenosine 3',5'-bisphosphate 3'(2')-phosphohydrolase (EC 3.1.3.7), no gene assigned.
- CoA + 2-Amino-acetoacetate => Acetyl-CoA + Glycine in the cytosol. Acetyl-CoA:glycine C-acetyltransferase (EC 2.3.1.29), no gene assigned.
- Acetyl-CoA + Maltose => CoA + Acetyl-maltose in the cytosol. Acetyl-CoA:maltose O-acetyltransferase (EC 2.3.1.79), no gene assigned.
- Acetyl-CoA + Bekanamycin => CoA + H+ + N6'-Acetylkanamycin-B in the cytosol. Acetyl-CoA:kanamycin-B N6'-acetyltransferase (EC 2.3.1.82), no gene assigned.
- Acetyl-CoA + beta-D-Galactoside => CoA + 6-Acetyl-beta-D-galactoside in the cytosol. Acyl-CoA:beta-D-galactoside 6-acetyltransferase (EC 2.3.1.18), no gene assigned.
- Acetyl-CoA + D-Glucose => CoA + 6-Acetyl-D-glucose in the cytosol. D-glucose O-acetyltransferase (EC 2.3.1.79), no gene assigned.
- Acetyl-CoA + Histone-L-lysine => CoA + Acetylhistone in the cytosol. Acetyl-CoA:histone acetyltransferase (EC 2.3.1.48), no gene assigned.
- 54.613 H2O + 59.98 ATP + 0.001787 NAD + 4.5e-05 NADH + 0.000335 NADPH + 0.000112 NADP + 0.000168 CoA + 0.01128 NH3 + 0.000223 FAD + 0.000223 Pyridoxal phosphate + 0.000223 S-Adenosyl-L-methionine + 0.000279 Acetyl-CoA + 0.2557 L-Glutamate + 0.000223 Heme + 0.003008 Mn2+ + 0.5953 Glycine + 0.003008 Zn2+ + 0.4991 L-Alanine + 0.2091 GTP + 0.3334 L-Lysine + 0.2342 L-Aspartate + 0.000223 GSH + 0.00376 Sulfate + 0.2874 L-Arginine + 0.1298 CTP + 0.2557 L-Glutamine + 0.2097 L-Serine + 0.000223 TPP + 0.003008 Cu2+ + 0.1493 L-Methionine + 0.1401 UTP + 0.004512 Ca2+ + 0.05523 L-Tryptophan + 0.18 L-Phenylalanine + 0.134 L-Tyrosine + 3.1e-05 Malonyl-CoA + 9.8e-05 Succinyl-CoA + 0.08899 L-Cysteine + 0.000223 Tetrahydrofolate + 0.004512 Cl- + 0.4378 L-Leucine + 0.02481 dATP + 0.03327 Putrescine + 0.0921 L-Histidine + 0.000223 5-10-Methylenetetrahydrofolate + 0.2148 L-Proline + 0.2342 L-Asparagine + 0.003008 Co2+ + 0.4119 L-Valine + 0.2465 L-Threonine + 0.000223 10-Formyltetrahydrofolate + 0.000223 Chorismate + 0.000223 Riboflavin + 0.02561 dGTP + 0.007519 Mg + 0.006744 Spermidine + 0.2823 L-Isoleucine + 0.000223 5-Methyltetrahydrofolate + 0.02561 dCTP + 0.02481 TTP + 0.000223 Siroheme + 5.5e-05 Bactoprenyl diphosphate + 0.006767 Fe2+ + 0.006767 fe3 + 0.001345 two linked disacharide tripeptide murein units (uncrosslinked, middle of chain) + 0.000605 two disacharide linked murein units, tripeptide crosslinked tetrapeptide (A2pm->D-ala) (middle of chain) + 0.005381 two linked disacharide tetrapeptide murein units (uncrosslinked, middle of chain) + 0.005448 two disacharide linked murein units, tetrapeptide corsslinked tetrapeptide (A2pm->D-ala) (middle of chain) + 0.000673 three disacharide linked murein units (tetrapeptide crosslinked tetrapeptide (A2pm->D-ala) & tetrapeptide corsslinked tetrapeptide (A2pm->D-ala)) (middle of chain) => 59.81 ADP + 58.8062 Phosphate + 0.7498 PPi + 59.81 H+ + Biomass in the cytosol. Biomass_Bacteria, no gene assigned.
- D-glucose-6-phosphate <=> D-fructose-6-phosphate in the cytosol. D-Glucose-6-phosphate ketol-isomerase (EC 5.3.1.9), no gene assigned.
- PPi + D-fructose-6-phosphate => Phosphate + H+ + D-fructose-1,6-bisphosphate in the cytosol. Pyrophosphate:D-fructose-6-phosphate 1-phosphotransferase (EC 2.7.1.90), no gene assigned.
- CTP + D-fructose-6-phosphate => CDP + D-fructose-1,6-bisphosphate in the cytosol. CTP:D-fructose-6-phosphate 1-phosphotransferase (EC 2.7.1.11), no gene assigned.
- Phosphoenolpyruvate + CDP => Pyruvate + CTP in the cytosol. CTP:pyruvate O2-phosphotransferase (EC 2.7.1.40), no gene assigned.
- TPP + ALCTT <=> Pyruvate + 2-Hydroxyethyl-ThPP in the cytosol. 2-Acetolactate pyruvate-lyase (carboxylating) (EC 2.2.1.6), no gene assigned.
- CoA + Pyruvate + Oxidizedferredoxin => CO2 + Acetyl-CoA + H+ + Reducedferredoxin in the cytosol. rxn05938 (EC 1.2.7.1), no gene assigned.
- NADP + H+ + Reducedferredoxin <=> NADPH + Oxidizedferredoxin in the cytosol. Ferredoxin:NADP+ oxidoreductase (EC 1.18.1.2), no gene assigned.
- 2 Oxidizedferredoxin + H2 => 2 H+ + 2 Reducedferredoxin in the cytosol. Reduced ferredoxin:H+ oxidoreductase (EC 1.12.7.2), no gene assigned.
- CO2 + H+ + Succinyl-CoA + Reducedferredoxin <=> CoA + 2-Oxoglutarate + Oxidizedferredoxin in the cytosol. 2-oxoglutarate synthase (rev) (EC 1.2.7.3), no gene assigned.
- NADH + 2-Oxoglutarate + H+ => NAD + 2-Hydroxyglutarate in the cytosol. rxn11732 (EC 1.1.1.95), no gene assigned.
- CoA + 2-Oxobutyrate + Oxidizedferredoxin <=> CO2 + H+ + Propionyl-CoA + Reducedferredoxin in the cytosol. 2-oxobutanoate:ferredoxin 2-oxidoreductase (CoA-propionylating) (EC 1.2.7.1, 1.2.7.2), no gene assigned.
- CO2 + H+ + S-2-(Indol-3-yl)acetyl-CoA + Reducedferredoxin => CoA + Indolepyruvate + Oxidizedferredoxin in the cytosol. 3-(indol-3-yl)pyruvate:ferredoxin oxidoreductase (EC 1.2.7.8), no gene assigned.
- CoA + Pyruvate + FMN + H+ => CO2 + Acetyl-CoA + FMNH2 in the cytosol. PDH2 (EC 1.2.7.1), no gene assigned.
- 5-10-Methylenetetrahydrofolate + dUMP + FMNH2 <=> FMN + Tetrahydrofolate + dTMP in the cytosol. TMDSf (EC 2.1.1.45), no gene assigned.
- H2O + Pyruvate + Glyceraldehyde3-phosphate => Phosphate + CO2 + 1-Deoxy-D-xylulose in the cytosol. Hypothetical enzyme, no gene assigned.
- L-Tyrosine + L-Cysteine + 1-Deoxy-D-xylulose => H2O + CO2 + NH3 + Pyruvate + 2 H+ + 4-Methyl-5--2-hydroxyethyl-thiazole + 4-Hydroxy-benzylalcohol in the cytosol. thiazole synthesis from xylulose, no gene assigned.
- Pyruvate + dCTP <=> Phosphoenolpyruvate + dCDP in the cytosol. rxn90004 (EC 2.7.1.40), no gene assigned.
- UDP + Phosphoenolpyruvate => Pyruvate + UTP in the cytosol. UTP:pyruvate O2-phosphotransferase (EC 2.7.1.40), no gene assigned.
- Pyruvate + TTP <=> Phosphoenolpyruvate + dTDP in the cytosol. rxn90005 (EC 2.7.1.40), no gene assigned.
- Phosphoenolpyruvate + IDP => Pyruvate + ITP in the cytosol. ITP:pyruvate O2-phosphotransferase (EC 2.7.1.40), no gene assigned.
- ITP + D-fructose-6-phosphate => IDP + D-fructose-1,6-bisphosphate in the cytosol. ITP:D-fructose-6-phosphate 1-phosphotransferase (EC 2.7.1.11), no gene assigned.
- AMP + ITP <=> ADP + IDP in the cytosol. adentylate kinase (ITP) (EC 2.7.4.3), no gene assigned.
- ITP + Sedoheptulose7-phosphate => IDP + Sedoheptulose 1,7-bisphosphate in the cytosol. ITP:Sedoheptulose 7-phosphate 1-phosphotransferase (EC 2.7.1.11), no gene assigned.
- H2O + Phosphoenolpyruvate + N-Acyl-D-mannosamine 6-phosphate => Phosphate + H+ + N-Acylneuraminate 9-phosphate in the cytosol. N-Acylneuraminate 9-phosphate pyruvate-lyase (EC 2.5.1.57), no gene assigned.
- UTP + D-fructose-6-phosphate => UDP + D-fructose-1,6-bisphosphate in the cytosol. UTP:D-fructose-6-phosphate 1-phosphotransferase (EC 2.7.1.11), no gene assigned.
- UTP + Sedoheptulose7-phosphate => UDP + Sedoheptulose 1,7-bisphosphate in the cytosol. UTP:Sedoheptulose 7-phosphate 1-phosphotransferase (EC 2.7.1.11), no gene assigned.
- UTP + N-Acetyl-D-glucosamine1-phosphate <=> PPi + UDP-N-acetyl-D-galactosamine in the cytosol. UDP-N-acetylglucosamine diphosphorylase (EC 2.7.7.23), no gene assigned.
- NAD + 4-Hydroxy-benzylalcohol <=> NADH + H+ + p-Hydroxybenzaldehyde in the cytosol. 4-hydroxy-benzyl-alcohol dehydrogenase, no gene assigned.
- 2-Oxobutyrate + 2-Hydroxyethyl-ThPP => TPP + 2-Aceto-2-hydroxybutanoate in the cytosol. (S)-2-Aceto-2-hydroxybutanoate pyruvate-lyase (carboxylating) (EC 2.2.1.6), no gene assigned.
- TPP + D-Xylulose5-phosphate <=> Glyceraldehyde3-phosphate + 2-(1,2-Dihydroxyethyl)-TPP in the cytosol. D-xylulose-5-phosphate:thiamin diphosphate (EC 2.2.1.1, 2.2.1.3), no gene assigned.
- TPP + Sedoheptulose7-phosphate <=> ribose-5-phosphate + 2-(1,2-Dihydroxyethyl)-TPP in the cytosol. D-Sedoheptulose-7-phosphate:thiamin diphosphate (EC 2.2.1.1), no gene assigned.
- CTP + Sedoheptulose7-phosphate => CDP + Sedoheptulose 1,7-bisphosphate in the cytosol. CTP:Sedoheptulose 7-phosphate 1-phosphotransferase (EC 2.7.1.11), no gene assigned.
- CTP + 1,2-didodecanoyl-sn-glycerol 3-phosphate <=> PPi + CDP-1,2-didodecanoylglycerol in the cytosol. CDP-diacylglycerol synthetase (n-C12:0) (EC 2.7.7.41), no gene assigned.
- Glycerol-3-phosphate + CDP-1,2-didodecanoylglycerol <=> CMP + Phosphatidylglycerophosphate didodecanoyl in the cytosol. Phosphatidylglycerol synthase (n-C12:0) (EC 2.7.8.5), no gene assigned.
- CTP + 1,2-ditetradecanoyl-sn-glycerol 3-phosphate <=> PPi + CDP-1,2-ditetradecanoylglycerol in the cytosol. CDP-diacylglycerol synthetase (n-C14:0) (EC 2.7.7.41), no gene assigned.
- Glycerol-3-phosphate + CDP-1,2-ditetradecanoylglycerol <=> CMP + Phosphatidylglycerophosphate ditetradecanoyl in the cytosol. Phosphatidylglycerol synthase (n-C14:0) (EC 2.7.8.5), no gene assigned.
- CTP + 1,2-ditetradec-7-enoyl-sn-glycerol 3-phosphate <=> PPi + CDP-1,2-ditetradec-7-enoylglycerol in the cytosol. CDP-diacylglycerol synthetase (n-C14:1) (EC 2.7.7.41), no gene assigned.
- Glycerol-3-phosphate + CDP-1,2-ditetradec-7-enoylglycerol <=> CMP + Phosphatidylglycerophosphate ditetradec-7-enoyl in the cytosol. Phosphatidylglycerol synthase (n-C14:1) (EC 2.7.8.5), no gene assigned.
- CTP + 1,2-dihexadecanoyl-sn-glycerol 3-phosphate <=> PPi + CDP-1,2-dihexadecanoylglycerol in the cytosol. CDP-diacylglycerol synthetase (n-C16:0) (EC 2.7.7.41), no gene assigned.
- Glycerol-3-phosphate + CDP-1,2-dihexadecanoylglycerol => CMP + Phosphatidylglycerophosphate dihexadecanoyl in the cytosol. Phosphatidylglycerol synthase (n-C16:0) (EC 2.7.8.5), no gene assigned.
- CTP + 1,2-dihexadec-9-enoyl-sn-glycerol 3-phosphate <=> PPi + CDP-1,2-dihexadec-9-enoylglycerol in the cytosol. CDP-diacylglycerol synthetase (n-C16:1) (EC 2.7.7.41), no gene assigned.
- Glycerol-3-phosphate + CDP-1,2-dihexadec-9-enoylglycerol <=> CMP + Phosphatidylglycerophosphate dihexadec-9-enoyl in the cytosol. Phosphatidylglycerol synthase (n-C16:1) (EC 2.7.8.5), no gene assigned.
- CTP + 1,2-dioctadecanoyl-sn-glycerol 3-phosphate <=> PPi + CDP-1,2-dioctadecanoylglycerol in the cytosol. CDP-diacylglycerol synthetase (n-C18:0) (EC 2.7.7.41), no gene assigned.
- Glycerol-3-phosphate + CDP-1,2-dioctadecanoylglycerol <=> CMP + Phosphatidylglycerophosphate dioctadecanoyl in the cytosol. Phosphatidylglycerol synthase (n-C18:0) (EC 2.7.8.5), no gene assigned.
- CTP + 1,2-dioctadec-11-enoyl-sn-glycerol 3-phosphate <=> PPi + CDP-1,2-dioctadec-11-enoylglycerol in the cytosol. CDP-diacylglycerol synthetase (n-C18:1) (EC 2.7.7.41), no gene assigned.
- Glycerol-3-phosphate + CDP-1,2-dioctadec-11-enoylglycerol <=> CMP + Phosphatidylglycerophosphate dioctadec-11-enoyl in the cytosol. Phosphatidylglycerol synthase (n-C18:1) (EC 2.7.8.5), no gene assigned.
- CTP + flavodoxin (reduced) <=> H2O + dCTP + flavodoxin (oxidized) in the cytosol. ribonucleoside-triphosphate reductase (CTP) (flavodoxin), no gene assigned.
- NADPH + H+ + flavodoxin (oxidized) <=> NADP + flavodoxin (reduced) in the cytosol. flavodoxin reductase (NADPH) (EC 1.18.1.2), no gene assigned.
- ATP + flavodoxin (reduced) <=> H2O + dATP + flavodoxin (oxidized) in the cytosol. ribonucleoside-triphosphate reductase (ATP) (flavodoxin), no gene assigned.
- H+ + dATP + 3-Phosphoglycerate <=> dADP + 1,3-Bisphospho-D-glycerate in the cytosol. rxn90003 (EC 2.7.2.3), no gene assigned.
- H+ + 3-Phosphoglycerate + dGTP <=> 1,3-Bisphospho-D-glycerate + dGDP in the cytosol. rxn90002 (EC 2.7.2.3), no gene assigned.
- CTP + Mevalonic acid => CDP + 5-phosphomevalonate in the cytosol. mevalonate kinase (ctp) (EC 2.7.1.36), no gene assigned.
- CTP + L-Cysteine + 4-phosphopantothenate => Phosphate + H+ + CDP + (R)-4'-Phosphopantothenoyl-L-cysteine in the cytosol. phosphopantothenate-cysteine ligase (EC 6.3.2.5), no gene assigned.
- CTP + 1,2-diisoheptadecanoyl-sn-glycerol 3-phosphate <=> PPi + CDP-1,2-diisoheptadecanoylglycerol in the cytosol. isoheptadecanoyl-phosphatidate cytidylyltransferase (EC 2.7.7.41), no gene assigned.
- Glycerol-3-phosphate + CDP-1,2-diisoheptadecanoylglycerol => CMP + Diisoheptadecanoylphosphatidylglycerophosphate in the cytosol. isoheptadecanoyl-CDPdiacylglycerol:sn-glycerol-3-phosphate 3-phosphatidyltransferase (EC 2.7.8.5), no gene assigned.
- CTP + 1,2-dianteisoheptadecanoyl-sn-glycerol 3-phosphate <=> PPi + CDP-1,2-dianteisoheptadecanoylglycerol in the cytosol. anteisoheptadecanoyl-phosphatidate cytidylyltransferase (EC 2.7.7.41), no gene assigned.
- Glycerol-3-phosphate + CDP-1,2-dianteisoheptadecanoylglycerol => CMP + Dianteisoheptadecanoylphosphatidylglycerophosphate in the cytosol. anteisoheptadecanoyl-CDPdiacylglycerol:sn-glycerol-3-phosphate 3-phosphatidyltransferase (EC 2.7.8.5), no gene assigned.
- CTP + 1,2-diisotetradecanoyl-sn-glycerol 3-phosphate <=> PPi + CDP-1,2-diisotetradecanoylglycerol in the cytosol. isotetradecanoyl-phosphatidate cytidylyltransferase (EC 2.7.7.41), no gene assigned.
- Glycerol-3-phosphate + CDP-1,2-diisotetradecanoylglycerol => CMP + Diisotetradecanoylphosphatidylglycerophosphate in the cytosol. isotetradecanoyl-CDPdiacylglycerol:sn-glycerol-3-phosphate 3-phosphatidyltransferase (EC 2.7.8.5), no gene assigned.
- CTP + 1,2-diisopentadecanoyl-sn-glycerol 3-phosphate <=> PPi + CDP-1,2-diisopentadecanoylglycerol in the cytosol. isopentadecanoyl-phosphatidate cytidylyltransferase (EC 2.7.7.41), no gene assigned.
- Glycerol-3-phosphate + CDP-1,2-diisopentadecanoylglycerol => CMP + Diisopentadecanoylphosphatidylglycerophosphate in the cytosol. isopentadecanoyl-CDPdiacylglycerol:sn-glycerol-3-phosphate 3-phosphatidyltransferase (EC 2.7.8.5), no gene assigned.
- CTP + 1,2-dianteisopentadecanoyl-sn-glycerol 3-phosphate <=> PPi + CDP-1,2-dianteisopentadecanoylglycerol in the cytosol. anteisopentadecanoyl-phosphatidate cytidylyltransferase (EC 2.7.7.41), no gene assigned.
- Glycerol-3-phosphate + CDP-1,2-dianteisopentadecanoylglycerol => CMP + Dianteisopentadecanoylphosphatidylglycerophosphate in the cytosol. anteisopentadecanoyl-CDPdiacylglycerol:sn-glycerol-3-phosphate 3-phosphatidyltransferase (EC 2.7.8.5), no gene assigned.
- CTP + 1,2-diisohexadecanoyl-sn-glycerol 3-phosphate <=> PPi + CDP-1,2-diisohexadecanoylglycerol in the cytosol. isohexadecanoyl-phosphatidate cytidylyltransferase (EC 2.7.7.41), no gene assigned.
- Glycerol-3-phosphate + CDP-1,2-diisohexadecanoylglycerol => CMP + Diisohexadecanoylphosphatidylglycerophosphate in the cytosol. isohexadecanoyl-CDPdiacylglycerol:sn-glycerol-3-phosphate 3-phosphatidyltransferase (EC 2.7.8.5), no gene assigned.
- D-mannose-6-phosphate <=> D-fructose-6-phosphate in the cytosol. D-Mannose-6-phosphate ketol-isomerase (EC 5.3.1.8), no gene assigned.
- H2O + Glycerophosphodiester => Alcohol + Glycerol-3-phosphate in the cytosol. Glycerophosphodiester glycerophosphohydrolase (EC 3.1.4.46), no gene assigned.
- Glycerol-3-phosphate + 0.1 Palmitoyl-CoA + 0.03 strcoa + 0.03 Myristoyl-CoA + 0.07 fa11coa + 0.17 fa12coa + 0.01 fa1coa + 0.2 fa3coa + 0.34 fa4coa + 0.05 fa6coa <=> CoA + 0.01 1ag3p_BS in the cytosol. G3POA_BS (EC 2.3.1.15), no gene assigned.
- Glycerol-3-phosphate + 0.1 Palmitoyl-CoA + 0.03 strcoa + 0.03 Myristoyl-CoA + 0.07 Iso-C17:0 CoA + 0.17 Anteiso-C17:0 CoA + 0.01 Iso-C14:0 CoA + 0.2 Iso-C15:0 CoA + 0.34 Anteiso-C15:0 CoA + 0.05 Iso-C16:0 CoA <=> CoA + 0.01 1ag3p_BS in the cytosol. glycerol-3-phosphate O-acyltransferase (EC 2.3.1.15), no gene assigned.
- Glycerol-3-phosphate + Dodecanoyl-ACP => ACP + 1-dodecanoyl-sn-glycerol 3-phosphate in the cytosol. glycerol-3-phosphate acyltransferase (C12:0) (EC 2.3.1.15), no gene assigned.
- Tetradecenoyl-ACP + 1-tetradec-7-enoyl-sn-glycerol 3-phosphate <=> ACP + 1,2-ditetradec-7-enoyl-sn-glycerol 3-phosphate in the cytosol. 1-tetradec-7-enoyl-sn-glycerol 3-phosphate O-acyltransferase (n-C14:1) (EC 2.3.1.51), no gene assigned.
- Octadecenoyl-ACP + 1-octadec-11-enoyl-sn-glycerol 3-phosphate <=> ACP + 1,2-dioctadec-11-enoyl-sn-glycerol 3-phosphate in the cytosol. 1-octadec-7-enoyl-sn-glycerol 3-phosphate O-acyltransferase (n-C18:1) (EC 2.3.1.51), no gene assigned.
- Glycerol-3-phosphate + Tetradecenoyl-ACP <=> ACP + 1-tetradec-7-enoyl-sn-glycerol 3-phosphate in the cytosol. glycerol-3-phosphate acyltransferase (C14:1) (EC 2.3.1.15), no gene assigned.
- Glycerol-3-phosphate + Octadecenoyl-ACP <=> ACP + 1-octadec-11-enoyl-sn-glycerol 3-phosphate in the cytosol. glycerol-3-phosphate acyltransferase (C18:1) (EC 2.3.1.15), no gene assigned.
- H2O + 1-octadec-11-enoyl-sn-glycerol 3-phosphate => H+ + Glycerol-3-phosphate + octadecenoate in the cytosol. Lysophospholipase L1 (2-acylglycerophosphotidate, n-C18:1) (periplasm) (EC 3.1.1.5), no gene assigned.
- Glycerol-3-phosphate + Myristoyl-ACP => ACP + 1-tetradecanoyl-sn-glycerol 3-phosphate in the cytosol. glycerol-3-phosphate acyltransferase (C14:0) (EC 2.3.1.15), no gene assigned.
- Myristoyl-ACP + 1-tetradecanoyl-sn-glycerol 3-phosphate => ACP + 1,2-ditetradecanoyl-sn-glycerol 3-phosphate in the cytosol. 1-tetradecanoyl-sn-glycerol 3-phosphate O-acyltransferase (n-C14:0) (EC 2.3.1.51), no gene assigned.
- H2O + 1-tetradecanoyl-sn-glycerol 3-phosphate => H+ + Glycerol-3-phosphate + Myristic acid in the cytosol. Lysophospholipase L1 (2-acylglycerophosphotidate, n-C14:0) (periplasm) (EC 3.1.1.5), no gene assigned.
- Glycerol-3-phosphate + Palmitoyl-ACP => ACP + 1-hexadecanoyl-sn-glycerol 3-phosphate in the cytosol. glycerol-3-phosphate acyltransferase (C16:0) (EC 2.3.1.15), no gene assigned.
- Palmitoyl-ACP + 1-hexadecanoyl-sn-glycerol 3-phosphate => ACP + 1,2-dihexadecanoyl-sn-glycerol 3-phosphate in the cytosol. 1-hexadecanoyl-sn-glycerol 3-phosphate O-acyltransferase (n-C16:0) (EC 2.3.1.51), no gene assigned.
- H2O + 1-hexadecanoyl-sn-glycerol 3-phosphate => H+ + Glycerol-3-phosphate + Palmitate in the cytosol. Lysophospholipase L1 (2-acylglycerophosphotidate, n-C16:0) (periplasm) (EC 3.1.1.5), no gene assigned.
- Glycerol-3-phosphate + Hexadecenoyl-ACP => ACP + 1-hexadec-9-enoyl-sn-glycerol 3-phosphate in the cytosol. glycerol-3-phosphate acyltransferase (C16:1) (EC 2.3.1.15), no gene assigned.
- Hexadecenoyl-ACP + 1-hexadec-9-enoyl-sn-glycerol 3-phosphate => ACP + 1,2-dihexadec-9-enoyl-sn-glycerol 3-phosphate in the cytosol. 1-hexadec-7-enoyl-sn-glycerol 3-phosphate O-acyltransferase (n-C16:1) (EC 2.3.1.51), no gene assigned.
- H2O + 1-hexadec-9-enoyl-sn-glycerol 3-phosphate => H+ + Glycerol-3-phosphate + hexadecenoate in the cytosol. Lysophospholipase L1 (2-acylglycerophosphotidate, n-C16:1) (periplasm) (EC 3.1.1.5), no gene assigned.
- Glycerol-3-phosphate + Octadecanoyl-ACP => ACP + 1-octadecanoyl-sn-glycerol 3-phosphate in the cytosol. glycerol-3-phosphate acyltransferase (C18:0) (EC 2.3.1.15), no gene assigned.
- Octadecanoyl-ACP + 1-octadecanoyl-sn-glycerol 3-phosphate => ACP + 1,2-dioctadecanoyl-sn-glycerol 3-phosphate in the cytosol. 1-octadecanoyl-sn-glycerol 3-phosphate O-acyltransferase (n-C18:0) (EC 2.3.1.51), no gene assigned.
- H2O + 1-octadecanoyl-sn-glycerol 3-phosphate => H+ + Glycerol-3-phosphate + ocdca in the cytosol. Lysophospholipase L1 (2-acylglycerophosphotidate, n-C18:0) (periplasm) (EC 3.1.1.5), no gene assigned.
- Glycerol-3-phosphate + Palmitoyl-CoA => CoA + 1-hexadecanoyl-sn-glycerol 3-phosphate in the cytosol. palmitoyl-glycerol-3-phosphate O-acyltransferase (EC 2.3.1.15), no gene assigned.
- Palmitoyl-CoA + 1-hexadecanoyl-sn-glycerol 3-phosphate => CoA + 1,2-dihexadecanoyl-sn-glycerol 3-phosphate in the cytosol. palmitoyl-1-acylglycerol-3-phosphate O-acyltransferase (EC 2.3.1.51), no gene assigned.
- Glycerol-3-phosphate + Myristoyl-CoA => CoA + 1-tetradecanoyl-sn-glycerol 3-phosphate in the cytosol. myristoyl-glycerol-3-phosphate O-acyltransferase (EC 2.3.1.15), no gene assigned.
- Myristoyl-CoA + 1-tetradecanoyl-sn-glycerol 3-phosphate => CoA + 1,2-ditetradecanoyl-sn-glycerol 3-phosphate in the cytosol. myristoyl-1-acylglycerol-3-phosphate O-acyltransferase (EC 2.3.1.51), no gene assigned.
- Glycerol-3-phosphate + fa11coa => CoA + 1-isoheptadecanoyl-sn-glycerol 3-phosphate in the cytosol. isoheptadecanoyl-glycerol-3-phosphate O-acyltransferase (EC 2.3.1.15), no gene assigned.
- fa11coa + 1-isoheptadecanoyl-sn-glycerol 3-phosphate => CoA + 1,2-diisoheptadecanoyl-sn-glycerol 3-phosphate in the cytosol. isoheptadecanoyl-1-acylglycerol-3-phosphate O-acyltransferase (EC 2.3.1.51), no gene assigned.
- Glycerol-3-phosphate + fa12coa => CoA + 1-anteisoheptadecanoyl-sn-glycerol 3-phosphate in the cytosol. anteisoheptadecanoyl-glycerol-3-phosphate O-acyltransferase (EC 2.3.1.15), no gene assigned.
- fa12coa + 1-anteisoheptadecanoyl-sn-glycerol 3-phosphate => CoA + 1,2-dianteisoheptadecanoyl-sn-glycerol 3-phosphate in the cytosol. anteisoheptadecanoyl-1-acylglycerol-3-phosphate O-acyltransferase (EC 2.3.1.51), no gene assigned.
- Glycerol-3-phosphate + fa1coa => CoA + 1-isotetradecanoyl-sn-glycerol 3-phosphate in the cytosol. isotetradecanoyl-glycerol-3-phosphate O-acyltransferase (EC 2.3.1.15), no gene assigned.
- fa1coa + 1-isotetradecanoyl-sn-glycerol 3-phosphate => CoA + 1,2-diisotetradecanoyl-sn-glycerol 3-phosphate in the cytosol. isotetradecanoyl-1-acylglycerol-3-phosphate O-acyltransferase (EC 2.3.1.51), no gene assigned.
- Glycerol-3-phosphate + fa3coa => CoA + 1-isopentadecanoyl-sn-glycerol 3-phosphate in the cytosol. isopentadecanoyl-glycerol-3-phosphate O-acyltransferase (EC 2.3.1.15), no gene assigned.
- fa3coa + 1-isopentadecanoyl-sn-glycerol 3-phosphate => CoA + 1,2-diisopentadecanoyl-sn-glycerol 3-phosphate in the cytosol. isopentadecanoyl-1-acylglycerol-3-phosphate O-acyltransferase (EC 2.3.1.51), no gene assigned.
- Glycerol-3-phosphate + fa4coa => CoA + 1-anteisopentadecanoyl-sn-glycerol 3-phosphate in the cytosol. anteisopentadecanoyl-glycerol-3-phosphate O-acyltransferase (EC 2.3.1.15), no gene assigned.
- fa4coa + 1-anteisopentadecanoyl-sn-glycerol 3-phosphate => CoA + 1,2-dianteisopentadecanoyl-sn-glycerol 3-phosphate in the cytosol. anteisopentadecanoyl-1-acylglycerol-3-phosphate O-acyltransferase (EC 2.3.1.51), no gene assigned.
- Glycerol-3-phosphate + fa6coa => CoA + 1-isohexadecanoyl-sn-glycerol 3-phosphate in the cytosol. isohexadecanoyl-glycerol-3-phosphate O-acyltransferase (EC 2.3.1.15), no gene assigned.
- fa6coa + 1-isohexadecanoyl-sn-glycerol 3-phosphate => CoA + 1,2-diisohexadecanoyl-sn-glycerol 3-phosphate in the cytosol. isohexadecanoyl-1-acylglycerol-3-phosphate O-acyltransferase (EC 2.3.1.51), no gene assigned.
- ATP + CoA + H+ + ocdca => PPi + AMP + strcoa in the cytosol. fatty-acid-CoA ligase (octadecanoate transport via vectoral Co-A coupling) (EC 6.2.1.3), no gene assigned.
- strcoa + 1-octadecanoyl-sn-glycerol 3-phosphate => CoA + 1,2-dioctadecanoyl-sn-glycerol 3-phosphate in the cytosol. stearoyl-1-acylglycerol-3-phosphate O-acyltransferase (EC 2.3.1.51), no gene assigned.
- ATP + CoA + H+ + hexadecenoate => PPi + AMP + Hexadecenoyl-CoA in the cytosol. fatty-acid-CoA ligase (hexadecenoate transport via vectoral Co-A coupling) (EC 6.2.1.3), no gene assigned.
- ATP + CoA + H+ + octadecenoate => PPi + AMP + Octadecenoyl-CoA in the cytosol. fatty-acid-CoA ligase (octadecenoate transport via vectoral Co-A coupling) (EC 6.2.1.3), no gene assigned.
- H2O + 1-tetradec-7-enoyl-sn-glycerol 3-phosphate => H+ + Glycerol-3-phosphate + tetradecenoate in the cytosol. Lysophospholipase L1 (2-acylglycerophosphotidate, n-C14:1) (periplasm) (EC 3.1.1.5), no gene assigned.
- ATP + CoA + H+ + tetradecenoate => PPi + AMP + Tetradecenoyl-CoA in the cytosol. fatty-acid-CoA ligase (tetradecenoate transport via vectoral Co-A coupling) (EC 6.2.1.3), no gene assigned.
- Dodecanoyl-ACP + 1-dodecanoyl-sn-glycerol 3-phosphate => ACP + 1,2-didodecanoyl-sn-glycerol 3-phosphate in the cytosol. 1-tetradecanoyl-sn-glycerol 3-phosphate O-acyltransferase (n-C12:0) (EC 2.3.1.51), no gene assigned.
- H2O + 1-dodecanoyl-sn-glycerol 3-phosphate => H+ + Glycerol-3-phosphate + ddca in the cytosol. Lysophospholipase L1 (2-acylglycerophosphotidate, n-C12:0) (periplasm) (EC 3.1.1.5), no gene assigned.
- ATP + CoA + H+ + ddca => PPi + AMP + Lauroyl-CoA in the cytosol. fatty-acid-CoA ligase (dodecanoate transport via vectoral Co-A coupling) (EC 6.2.1.3), no gene assigned.
- NAD + CoA + 3-Oxo-2-methylpropanoate => NADH + CO2 + Propionyl-CoA in the cytosol. 2-Methyl-3-oxopropanoate:NAD+ oxidoreductase (CoA-propanoylating) (EC 1.2.1.27), no gene assigned.
- 2 S + Dethiobiotin => BIOT + H2S in the cytosol. Dethiobiotin:sulfur sulfurtransferase (EC 2.8.1.6), no gene assigned.
- ATP + H+ + BIOT + Apo-[acetyl-CoA carboxylase] => PPi + AMP + Holo-[acetyl-CoA carboxylase] in the cytosol. Biotin:apo-[acetyl-CoA:carbondioxide ligase (ADP-forming)] ligase (EC 6.3.4.15), no gene assigned.
- Isobutyryl-CoA <=> Butyryl-CoA in the cytosol. 2-Methylpropanoyl-CoA CoA-carbonylmutase (EC 5.4.99.13), no gene assigned.
- H2O + sn-glycero-3-Phospho-1-inositol => Glycerol-3-phosphate + L-Inositol in the cytosol. sn-Glycero-3-phospho-1-inositol glycerophosphohydrolase (EC 3.1.4.44, 3.1.4.46), no gene assigned.
- H2O + S-Ribosylhomocysteine => D-Ribose + Homocysteine in the cytosol. S-(5-deoxy-D-ribos-5-yl)-L-homocysteine homocysteine-lyase (EC 4.4.1.21), no gene assigned.
- Citrate <=> Isocitrate in the cytosol. citrate hydro-lyase (EC 4.2.1.3), no gene assigned.
- ATP + L-Glutamate + 10-Formyltetrahydrofolate => ADP + Phosphate + H+ + 10-Formyl-THF-L-glutamate in the cytosol. 10-Formyltetrahydrofolate:L-glutamate ligase (ADP-forming) (EC 6.3.2.12, 6.3.2.17), no gene assigned.
- ATP + L-Glutamate + 10-Formyl-THF-L-glutamate => ADP + Phosphate + H+ + 10-Formyl-THF-polyglutamate in the cytosol. 10-Formyltetrahydrofolyl L-glutamate:L-glutamate gamma-ligase (EC 6.3.2.17), no gene assigned.
- H2O + Lactose-6-phosphate => Phosphate + H+ + LACT in the cytosol. Lactose 6-phosphate galactohydrolase (EC 3.2.1.23), no gene assigned.
- H2O + LACT => D-Glucose + Galactose in the cytosol. Lactose galactohydrolase (EC 3.2.1.108, 3.2.1.23), no gene assigned.
- Maltose + Maltohexaose <=> D-Glucose + Maltoheptaose in the cytosol. Amylomaltase (maltohexaose) (EC 2.4.1.25), no gene assigned.
- ATP + D-Glucose => ADP + beta-D-Glucose 6-phosphate in the cytosol. Glucokinase (EC 2.7.1.2), no gene assigned.
- H2O + alpha-Methyl-D-glucoside <=> D-Glucose + Methanol in the cytosol. beta-glucosidase (methyl-alpha-D-glucoside) (EC 3.2.1.21), no gene assigned.
- H2O + beta-Methylglucoside <=> D-Glucose + Methanol in the cytosol. beta-glucosidase (EC 3.2.1.21), no gene assigned.
- H2O + Protein glutamate methyl ester <=> H+ + Methanol + Protein glutamate in the cytosol. Protein-L-glutamate-O4-methyl-ester acylhydrolase (EC 3.1.1.61), no gene assigned.
- S-Adenosyl-L-methionine + Protein glutamate => S-Adenosyl-homocysteine + Protein glutamate methyl ester in the cytosol. S-Adenosyl-L-methionine:protein-L-glutamate O-methyltransferase (EC 2.1.1.80), no gene assigned.
- 2 S-Adenosyl-L-methionine + UroporphyrinogenIII <=> 2 S-Adenosyl-homocysteine + 4 H+ + Sirohydrochlorin in the cytosol. uroporphyrinogen methyltransferase (EC 2.1.1.107), no gene assigned.
- Fe2+ + Sirohydrochlorin <=> 2 H+ + Siroheme in the cytosol. sirohydrochlorin ferrochelatase, no gene assigned.
- beta D-Galactose <=> Galactose in the cytosol. aldose-1-epimerase (EC 5.1.3.3), no gene assigned.
- NADH + H+ + 2-Butenoate => NAD + Butyrate in the cytosol. butanoate:NAD+ delta2-oxidoreductase (EC 1.3.1.31), no gene assigned.
- NAD + Dihydrolipoamide <=> NADH + H+ + Lipoamide in the cytosol. Dihydrolipoamide:NAD+ oxidoreductase (EC 1.8.1.4), no gene assigned.
- H+ + 3-Methyl-2-oxobutanoate + Lipoamide => CO2 + S-(2-Methylpropionyl)-dihydrolipoamide in the cytosol. 3-methyl-2-oxobutanoate:[dihydrolipoyllysine-residue (EC 1.2.4.4), no gene assigned.
- H+ + 4MOP + Lipoamide => CO2 + S-(3-Methylbutanoyl)-dihydrolipoamide in the cytosol. 4-methyl-2-oxopentanoate:[dihydrolipoyllysine-residue (EC 1.2.4.4), no gene assigned.
- H+ + Lipoamide + 3MOP => CO2 + S-(2-Methylbutanoyl)-dihydrolipoamide in the cytosol. (S)-3-Methyl-2-oxopentanoate:[dihydrolipoyllysine-residue (EC 1.2.4.4), no gene assigned.
- H+ + 4MOP + Lipoamide => CO2 + S-(3-Methylbutanoyl)-dihydrolipoamide-E in the cytosol. 4-methyl-2-oxopentanoate:[dihydrolipoyllysine-residue (EC 1.2.4.4), no gene assigned.
- H+ + Lipoamide + 3MOP => CO2 + S-(2-Methylbutanoyl)-dihydrolipoamide-E in the cytosol. (S)-3-Methyl-2-oxopentanoate:[dihydrolipoyllysine-residue (EC 1.2.4.4), no gene assigned.
- H2O + Pyrimidine 5'-nucleotide => 3 H+ + ribose-5-phosphate + Pyrimidine in the cytosol. Pyrimidine-5'-nucleotide phosphoribo(deoxyribo)hydrolase (EC 3.2.2.10), no gene assigned.
- Phosphate + N-D-Ribosylpyrimidine <=> Pyrimidine + Ribose 1-phosphate in the cytosol. Pyrimidine-nucleoside:orthophosphate alpha-D-ribosyltransferase (EC 2.4.2.2), no gene assigned.
- Phosphate + H+ + Nebularine <=> Purine + Ribose 1-phosphate in the cytosol. Purine nucleoside:orthophosphate ribosyltransferase (EC 2.4.2.1), no gene assigned.
- NADPH + H+ + 5-Dehydroshikimate => NADP + Shikimate in the cytosol. Shikimate:NADP+ 5-oxidoreductase (EC 1.1.1.25), no gene assigned.
- H2O + 3-Lysolecithin => Carboxylic acid + H+ + Glycerophosphocholine in the cytosol. 2-Acyl-sn-glycero-3-phosphocholine acylhydrolase (EC 3.1.1.5), no gene assigned.
- H2O + Oleate => (R)-10-Hydroxystearate in the cytosol. (R)-10-Hydroxystearate 10-hydro-lyase (EC 4.2.1.53), no gene assigned.
- H2O + D-O-Phosphoserine => Phosphate + H+ + D-Serine in the cytosol. D-O-Phosphoserine phosphohydrolase (EC 3.1.3.3), no gene assigned.
- H2O + 3'-Ribonucleotide => Phosphate + H+ + Ribonucleoside in the cytosol. 3'-Ribonucleotide phosphohydrolase (EC 3.1.3.6), no gene assigned.
- NADPH + H+ + Palmitoylglycerone phosphate => NADP + 1-Palmitoylglycerol 3-phosphate in the cytosol. 1-Palmitoylglycerol-3-phosphate:NADP+ oxidoreductase (EC 1.1.1.101), no gene assigned.
- H2O + 2',3'-Cyclic nucleotide => Nucleoside 3'-phosphate in the cytosol. Nucleoside-2',3'-cyclic-phosphate 3'-nucleotidohydrolase (EC 3.1.4.16), no gene assigned.
- H2O + Galactosylglycerol => Glycerol + Galactose in the cytosol. Galactosylglycerol galactohydrolase (EC 3.2.1.23), no gene assigned.
- H2O + Digalactosylceramide => Galactose + Cerebroside in the cytosol. Digalactosylceramide galactohydrolase (EC 3.2.1.22), no gene assigned.
- H2O + N-Acetylmuramoyl-Ala <=> L-Alanine + N-Acetyl-D-muramoate in the cytosol. N-Acetylmuramoyl-Ala amidohydrolase (EC 3.5.1.28), no gene assigned.
- H2O + N-Acetylmuramoyl-Ala <=> L-Alanine + N-Acetylmuramate in the cytosol. N-Acetylmuramoyl-Ala amidohydrolase (EC 3.5.1.28), no gene assigned.
- H2O + Globoside => N-Acetyl-D-chondrosamine + Trihexosylceramide in the cytosol. Trihexosylceramide N-acetylhexosaminohydrolase (EC 3.2.1.52), no gene assigned.
- NADP + Phosphate + L-Glutamate1-semialdehyde <=> NADPH + L-Glutamyl 1-phosphate in the cytosol. (S)-4-Amino-5-oxopentanoate:NADP+ 5-oxidoreductase (EC 1.2.1.41), no gene assigned.
- H2O + 1-Alkenylglycerophosphocholine => H+ + Glycerophosphocholine + Alkenate in the cytosol. 1-(1-Alkenyl)-sn-glycero-3-phosphocholine acylhydrolase (EC 3.1.1.5), no gene assigned.
- H2O + ATP + Selenomethionine <=> Phosphate + PPi + Se-Adenosylselenomethionine in the cytosol. ATP:L-methione S-adenosyltransferase (EC 2.5.1.6), no gene assigned.
- NAD + 5beta-Cholestane-3alpha,7alpha,26-triol <=> NADH + H+ + 3alpha,7alpha-Dihydroxy-5beta-cholestan-26-al in the cytosol. rxn03282 (EC 1.1.1.1), no gene assigned.
- H2O + Selenocystathionine <=> NH3 + 2-Oxobutyrate + Selenocysteine in the cytosol. Selenocystathionine Lysteine-lyase (deaminating) (EC 4.4.1.1), no gene assigned.
- 2 H2O + 4 H+ + Bilirubin-bisglucuronoside => 2 Glucuronate + D-Urobilinogen in the cytosol. Bilirubin beta-diglucuronide glucuronosohydrolase (EC 3.2.1.31), no gene assigned.
- 2 H2O + 6 H+ + Bilirubin-bisglucuronoside + Donor <=> 2 Glucuronate + D-Urobilinogen + Oxidized donor in the cytosol. Bilirubin beta-diglucuronide glucuronosohydrolase (EC 1.-.-.-, 3.2.1.31), no gene assigned.
- ATP + NH3 + Undecaprenyl-diphospho-N-acetylmuramoyl--N-acetylglucosamine-L-ala-D-glu-meso-2-6-diaminopimeloyl-D-ala-D-ala => ADP + Phosphate + H+ + Undecaprenyl-diphospho-N-acetylmuramoyl-(N-acetylglucosamine)-L-alanyl-D-glutaminyl-meso-2,6-diaminopimeloyl-D-alanyl-D-alanine in the cytosol. Undecaprenyl-diphospho-N-acetylmuramoyl-(N-acetylglucosamine)- (EC 6.3.1.2), no gene assigned.
- H2O + GA1 => Galactose + GA2 in the cytosol. Gal-beta1->3GalNAc-beta1->4Gal-beta1->4Glc-beta1->1'Cer (EC 3.2.1.23), no gene assigned.
- H2O + GA2 => N-Acetyl-D-chondrosamine + LacCer in the cytosol. beta-D-Galactosyl-1,4-beta-D-glucosylceramide (EC 3.2.1.52), no gene assigned.
- H2O + GQ1 => Neu5Ac + GT1b in the cytosol. Acylneuraminyl hydrolase (EC 3.2.1.18), no gene assigned.
- H2O + GT1b => Neu5Ac + GD1b in the cytosol. rxn03467 (EC 3.2.1.18), no gene assigned.
- trans-3-Chloro-2-propene-1-ol => 2 H+ + 3-Chloroallyl aldehyde in the cytosol. rxn03548 (EC 1.1.1.1), no gene assigned.
- cis-3-Chloro-2-propene-1-ol => 2 H+ + 3-Chloroallyl aldehyde in the cytosol. rxn03549 (EC 1.1.1.1), no gene assigned.
- Isopentenyldiphosphate + all-trans-Hexaprenyl diphosphate => PPi + all-trans-Heptaprenyl diphosphate in the cytosol. trans-hexaprenyltranstransferase (EC 2.5.1.30), no gene assigned.
- Isopentenyldiphosphate + all-trans-Heptaprenyl diphosphate => PPi + Farnesylfarnesylgeraniol in the cytosol. rxn12008 (EC 2.5.1.-), no gene assigned.
- Isopentenyldiphosphate + Farnesylfarnesylgeraniol => PPi + Solanesyl diphosphate in the cytosol. (E)-octaprenyl-diphosphate:isopentenyl-diphosphate (EC 2.5.1.11), no gene assigned.